AGORA2 Escherichia coli KTE141: Glycerophospholipid metabolism (part 2 of 2)
Organism: Escherichia coli KTE141
204 reactions and 73 genes.

104. anteisoheptadecanoyl-phosphatidylserine decarboxylase, EC 4.1.1.65
   H+ + Phosphatidylserine (14-methyl-hexadecanoyl, anteiso-C17) => CO2 + Phosphatidylethanolamine (14-methyl-hexadecanoyl, anteiso-C17)  (cytosol)
   Genes: A1YS_RS21880

105. isotetradecanoyl-glycerol-3-phosphate O-acyltransferase, EC 2.3.1.15
   Glycerol 3-phosphate + H+ + fa1coa,Iso-C14:0 CoA Isotetradecanoyl-CoA => 1-isotetradecanoyl-sn-glycerol 3-phosphate (12-methyl-tridecanoyl, iso-C14) + CoA  (cytosol)
   Genes: (A1YS_RS22585 or WP_001272796.1) or (A1YS_RS15360 and A1YS_RS05485)

106. isotetradecanoyl-1-acylglycerol-3-phosphate O-acyltransferase, EC 2.3.1.51
   1-isotetradecanoyl-sn-glycerol 3-phosphate (12-methyl-tridecanoyl, iso-C14) + fa1coa,Iso-C14:0 CoA Isotetradecanoyl-CoA => CoA + H+ + 1,2-diisotetradecanoyl-sn-glycerol 3-phosphate (12-methyl-tridecanoyl, iso-C14)  (cytosol)
   Genes: WP_001443202.1 or WP_000965712.1 or A1YS_RS05730

107. isotetradecanoyl-phosphatidate cytidylyltransferase, EC 2.7.7.41
   CTP + H+ + 1,2-diisotetradecanoyl-sn-glycerol 3-phosphate (12-methyl-tridecanoyl, iso-C14) => CDP-1,2-diisotetradecanoylglycerol (12-methyl-tridecanoyl, iso-C14) + Diphosphate  (cytosol)
   Genes: WP_000922441.1 or A1YS_RS19935

108. isotetradecanoyl-CDPdiacylglycerolsn-glycerol-3-phosphate 3-phosphatidyltransferase, EC 2.7.8.5
   CDP-1,2-diisotetradecanoylglycerol (12-methyl-tridecanoyl, iso-C14) + Glycerol 3-phosphate => CMP + H+ + Phosphatidylglycerophosphate (12-methyltridecanoyl, iso-C14)  (cytosol)
   Genes: A1YS_RS11120 or WP_001160187.1

109. isotetradecanoyl-Phosphatidylglycerophosphate phosphohydrolase, EC 3.1.3.27
   H2O + Phosphatidylglycerophosphate (12-methyltridecanoyl, iso-C14) => Phosphatidylglycerol (12-methyltridecanoyl, iso-C14) + phosphate  (cytosol)
   Genes: (WP_000154049.1 or A1YS_RS18705) or (WP_001256548.1 or A1YS_RS14195)

110. isotetradecanoyl-CDPdiacylglycerol-serine O-phosphatidyltransferase, EC 2.7.8.8
   CDP-1,2-diisotetradecanoylglycerol (12-methyl-tridecanoyl, iso-C14) + L-serine => CMP + H+ + Phosphatidylserine (12-methyl-tridecanoyl, iso-C14)  (cytosol)
   Genes: A1YS_RS07825

111. isotetradecanoyl-phosphatidylserine decarboxylase, EC 4.1.1.65
   H+ + Phosphatidylserine (12-methyl-tridecanoyl, iso-C14) => CO2 + Phosphatidylethanolamine (12-methyl-tridecanoyl, iso-C14)  (cytosol)
   Genes: A1YS_RS21880

112. isopentadecanoyl-glycerol-3-phosphate O-acyltransferase, EC 2.3.1.15
   Glycerol 3-phosphate + H+ + fa3coa,Iso-C15:0 CoA Isopentadecanoyl-CoA => 1-isopentadecanoyl-sn-glycerol 3-phosphate (13-methyl-tetradecanoyl, iso-C15) + CoA  (cytosol)
   Genes: (A1YS_RS22585 or WP_001272796.1) or (A1YS_RS15360 and A1YS_RS05485)

113. isopentadecanoyl-1-acylglycerol-3-phosphate O-acyltransferase, EC 2.3.1.51
   1-isopentadecanoyl-sn-glycerol 3-phosphate (13-methyl-tetradecanoyl, iso-C15) + fa3coa,Iso-C15:0 CoA Isopentadecanoyl-CoA => CoA + H+ + 1,2-diisopentadecanoyl-sn-glycerol 3-phosphate (13-methyl-tetradecanoyl, iso-C15)  (cytosol)
   Genes: WP_000965712.1 or WP_001443202.1 or A1YS_RS05730

114. isopentadecanoyl-phosphatidate cytidylyltransferase, EC 2.7.7.41
   CTP + H+ + 1,2-diisopentadecanoyl-sn-glycerol 3-phosphate (13-methyl-tetradecanoyl, iso-C15) => CDP-1,2-diisopentadecanoylglycerol (13-methyl-tetradecanoyl, iso-C15) + Diphosphate  (cytosol)
   Genes: A1YS_RS19935 or WP_000922441.1

115. isopentadecanoyl-CDPdiacylglycerolsn-glycerol-3-phosphate 3-phosphatidyltransferase, EC 2.7.8.5
   CDP-1,2-diisopentadecanoylglycerol (13-methyl-tetradecanoyl, iso-C15) + Glycerol 3-phosphate => CMP + H+ + Phosphatidylglycerophosphate (13-methyltetradecanoyl, iso-C15)  (cytosol)
   Genes: WP_001160187.1 or A1YS_RS11120

116. isopentadecanoyl-Phosphatidylglycerophosphate phosphohydrolase, EC 3.1.3.27
   H2O + Phosphatidylglycerophosphate (13-methyltetradecanoyl, iso-C15) => Phosphatidylglycerol (13-methyltetradecanoyl, iso-C15) + phosphate  (cytosol)
   Genes: (WP_000154049.1 or A1YS_RS18705) or (WP_001256548.1 or A1YS_RS14195)

117. isopentadecanoyl-CDPdiacylglycerol-serine O-phosphatidyltransferase, EC 2.7.8.8
   CDP-1,2-diisopentadecanoylglycerol (13-methyl-tetradecanoyl, iso-C15) + L-serine => CMP + H+ + Phosphatidylserine (13-methyl-tetradecanoyl, iso-C15)  (cytosol)
   Genes: A1YS_RS07825

118. isopentadecanoyl-phosphatidylserine decarboxylase, EC 4.1.1.65
   H+ + Phosphatidylserine (13-methyl-tetradecanoyl, iso-C15) => CO2 + Phosphatidylethanolamine (13-methyl-tetradecanoyl, iso-C15)  (cytosol)
   Genes: A1YS_RS21880

119. isohexadecanoyl-glycerol-3-phosphate O-acyltransferase, EC 2.3.1.15
   Glycerol 3-phosphate + H+ + fa6coa,Iso-C16:0 CoA Isohexadecanoyl-CoA => 1-isohexadecanoyl-sn-glycerol 3-phosphate (14-methyl-pentadecanoyl, iso-C16) + CoA  (cytosol)
   Genes: (A1YS_RS22585 or WP_001272796.1) or (A1YS_RS15360 and A1YS_RS05485)

120. isohexadecanoyl-1-acylglycerol-3-phosphate O-acyltransferase, EC 2.3.1.51
   1-isohexadecanoyl-sn-glycerol 3-phosphate (14-methyl-pentadecanoyl, iso-C16) + fa6coa,Iso-C16:0 CoA Isohexadecanoyl-CoA => CoA + H+ + 1,2-diisohexadecanoyl-sn-glycerol 3-phosphate (14-methyl-pentadecanoyl, iso-C16)  (cytosol)
   Genes: A1YS_RS05730 or WP_000965712.1 or WP_001443202.1

121. isohexadecanoyl-phosphatidate cytidylyltransferase, EC 2.7.7.41
   CTP + H+ + 1,2-diisohexadecanoyl-sn-glycerol 3-phosphate (14-methyl-pentadecanoyl, iso-C16) => CDP-1,2-diisohexadecanoylglycerol (14-methyl-pentadecanoyl, iso-C16) + Diphosphate  (cytosol)
   Genes: A1YS_RS19935 or WP_000922441.1

122. isohexadecanoyl-CDPdiacylglycerolsn-glycerol-3-phosphate 3-phosphatidyltransferase, EC 2.7.8.5
   CDP-1,2-diisohexadecanoylglycerol (14-methyl-pentadecanoyl, iso-C16) + Glycerol 3-phosphate => CMP + H+ + Phosphatidylglycerophosphate (14-methylpentadecanoyl, iso-C16)  (cytosol)
   Genes: A1YS_RS11120 or WP_001160187.1

123. isohexadecanoyl-Phosphatidylglycerophosphate phosphohydrolase, EC 3.1.3.27
   H2O + Phosphatidylglycerophosphate (14-methylpentadecanoyl, iso-C16) => Phosphatidylglycerol (14-methylpentadecanoyl, iso-C16) + phosphate  (cytosol)
   Genes: (A1YS_RS18705 or WP_000154049.1) or (A1YS_RS14195 or WP_001256548.1)

124. isohexadecanoyl-CDPdiacylglycerol-serine O-phosphatidyltransferase, EC 2.7.8.8
   CDP-1,2-diisohexadecanoylglycerol (14-methyl-pentadecanoyl, iso-C16) + L-serine => CMP + H+ + Phosphatidylserine (14-methyl-pentadecanoyl, iso-C16)  (cytosol)
   Genes: A1YS_RS07825

125. isohexadecanoyl-phosphatidylserine decarboxylase, EC 4.1.1.65
   H+ + Phosphatidylserine (14-methyl-pentadecanoyl, iso-C16) => CO2 + Phosphatidylethanolamine (14-methyl-pentadecanoyl, iso-C16)  (cytosol)
   Genes: A1YS_RS21880

126. isoheptadecanoyl-glycerol-3-phosphate O-acyltransferase, EC 2.3.1.15
   Glycerol 3-phosphate + fa11coa, Iso-C17:0 CoA Isoheptadecanoyl-CoA => 1-isoheptadecanoyl-sn-glycerol 3-phosphate (15-methyl-hexadecanoyl, iso-C17) + CoA  (cytosol)
   Genes: (A1YS_RS22585 or WP_001272796.1) or (A1YS_RS15360 and A1YS_RS05485)

127. isoheptadecanoyl-1-acylglycerol-3-phosphate O-acyltransferase, EC 2.3.1.51
   1-isoheptadecanoyl-sn-glycerol 3-phosphate (15-methyl-hexadecanoyl, iso-C17) + fa11coa, Iso-C17:0 CoA Isoheptadecanoyl-CoA => CoA + 1,2-diisoheptadecanoyl-sn-glycerol 3-phosphate (15-methyl-hexadecanoyl, iso-C17)  (cytosol)
   Genes: WP_001443202.1 or WP_000965712.1 or A1YS_RS05730

128. isoheptadecanoyl-phosphatidate cytidylyltransferase, EC 2.7.7.41
   CTP + H+ + 1,2-diisoheptadecanoyl-sn-glycerol 3-phosphate (15-methyl-hexadecanoyl, iso-C17) => CDP-1,2-diisoheptadecanoylglycerol (15-methyl-hexadecanoyl, iso-C17) + Diphosphate  (cytosol)
   Genes: WP_000922441.1 or A1YS_RS19935

129. isoheptadecanoyl-CDPdiacylglycerolsn-glycerol-3-phosphate 3-phosphatidyltransferase, EC 2.7.8.5
   CDP-1,2-diisoheptadecanoylglycerol (15-methyl-hexadecanoyl, iso-C17) + Glycerol 3-phosphate => CMP + H+ + Phosphatidylglycerophosphate (15-methyl-hexadecanoyl, iso-C17)  (cytosol)
   Genes: A1YS_RS11120 or WP_001160187.1

130. isoheptadecanoyl-Phosphatidylglycerophosphate phosphohydrolase, EC 3.1.3.27
   H2O + Phosphatidylglycerophosphate (15-methyl-hexadecanoyl, iso-C17) => Phosphatidylglycerol (15-methyl-hexadecanoyl, iso-C17) + phosphate  (cytosol)
   Genes: (WP_000154049.1 or A1YS_RS18705) or (A1YS_RS14195 or WP_001256548.1)

131. isoheptadecanoyl-CDPdiacylglycerol-serine O-phosphatidyltransferase, EC 2.7.8.8
   CDP-1,2-diisoheptadecanoylglycerol (15-methyl-hexadecanoyl, iso-C17) + L-serine => CMP + H+ + Phosphatidylserine (15-methyl-hexadecanoyl, iso-C17)  (cytosol)
   Genes: A1YS_RS07825

132. isoheptadecanoyl-phosphatidylserine decarboxylase, EC 4.1.1.65
   H+ + Phosphatidylserine (15-methyl-hexadecanoyl, iso-C17) => CO2 + Phosphatidylethanolamine (15-methyl-hexadecanoyl, iso-C17)  (cytosol)
   Genes: A1YS_RS21880

133. Glycerol-3-Phosphate Dehydrogenase (NAD), EC 1.1.1.94
   Glycerol 3-phosphate + NAD+ <=> Dihydroxyacetone phosphate + H+ + NADH  (cytosol)
   Genes: A1YS_RS02800 or A1YS_RS02800

134. Alkaline Phosphatase, EC 3.1.3.1
   Dihydroxyacetone phosphate + H2O => glycerone + phosphate  (cytosol)
   Genes: A1YS_RS18870 or WP_001295821.1

135. Acyl-CoA:glycerone-phosphate O-acyltransferase
   Acyl coenzyme A + Dihydroxyacetone phosphate <=> 1-acylglycerone 3-phosphate(2-) + CoA + H+  (cytosol)
   Genes: A1YS_RS22760 or WP_001122785.1

136. glycerol-3-phosphate dehydrogenase (NADP), EC 1.1.1.94
   Glycerol 3-phosphate + NADP+ => Dihydroxyacetone phosphate + H+ + NADPH  (cytosol)
   Genes: A1YS_RS02800 or A1YS_RS02800

137. glycerol-3-phosphate dehydrogenase (ubiquinone-8), EC 1.1.99.5
   Glycerol 3-phosphate + Ubiquinone-8 => Dihydroxyacetone phosphate + Ubiquinol-8  (cytosol)
   Genes: WP_000448156.1

138. glycerol-3-phosphate dehydrogenase (menaquinone-8), EC 1.1.99.5
   Glycerol 3-phosphate + Menaquinone 8 => Dihydroxyacetone phosphate + Menaquinol 8  (cytosol)
   Genes: A1YS_RS03770 or ((WP_001209933.1 or A1YS_RS09320) and A1YS_RS09325)

139. glycerol-3-phosphate dehydrogenase (demethylmenaquinone-8), EC 1.1.99.5
   2-Demethylmenaquinone 8 + Glycerol 3-phosphate => 2-Demethylmenaquinol 8 + Dihydroxyacetone phosphate  (cytosol)
   Genes: A1YS_RS03770 or (A1YS_RS09325 and (WP_001209933.1 or A1YS_RS09320))

140. glycerol 3 phosphate dehydrogenase FAD irreversible
   FAD + Glycerol 3-phosphate => Dihydroxyacetone phosphate + FADH2  (cytosol)
   Genes: (A1YS_RS09320 or WP_001209933.1) or A1YS_RS03770 or A1YS_RS09325 or WP_000448156.1

141. Phosphatidylserine syntase (n-C14:0), EC 2.7.8.8
   CDP-1,2-ditetradecanoylglycerol + L-serine => CMP + H+ + phosphatidylserine (ditetradecanoyl, n-C14:0)  (cytosol)
   Genes: A1YS_RS07825

142. Phosphatidylserine decarboxylase (n-C14:0), EC 4.1.1.65
   H+ + phosphatidylserine (ditetradecanoyl, n-C14:0) => CO2 + phosphatidylethanolamine (ditetradecanoyl, n-C14:0)  (cytosol)
   Genes: A1YS_RS21880

143. N-Acyl-L-amino-acid amidohydrolase
   N-Acyl-L-amino acid + H2O <=> R total + H+ + L-2-Amino acid  (cytosol)
   Genes: WP_001277797.1

144. 6-carboxyhexanoate-CoA ligase, EC 6.2.1.14
   ATP + CoA + Pimelate => AMP + Pimeloyl-CoA + Diphosphate  (cytosol)

145. diacylglycerol kinase (n-C12:0), EC 2.7.1.107
   1,2-Diacyl-sn-glycerol (didodecanoyl, n-C12:0) + ATP => ADP + H+ + 1,2-didodecanoyl-sn-glycerol 3-phosphate  (cytosol)
   Genes: A1YS_RS22580 or WP_000002907.1

146. diacylglycerol kinase (n-C14:0), EC 2.7.1.107
   1,2-Diacyl-sn-glycerol (ditetradecanoyl, n-C14:0) + ATP => ADP + H+ + 1,2-ditetradecanoyl-sn-glycerol 3-phosphate  (cytosol)
   Genes: WP_000002907.1 or A1YS_RS22580

147. diacylglycerol kinase (n-C14:1), EC 2.7.1.107
   1,2-Diacyl-sn-glycerol (ditetradec-7-enoyl, n-C14:1) + ATP => ADP + H+ + 1,2-ditetradec-7-enoyl-sn-glycerol 3-phosphate  (cytosol)
   Genes: WP_000002907.1 or A1YS_RS22580

148. diacylglycerol kinase (n-C16:0), EC 2.7.1.107
   1,2-Diacyl-sn-glycerol (dihexadecanoyl, n-C16:0) + ATP => ADP + H+ + 1,2-dihexadecanoyl-sn-glycerol 3-phosphate  (cytosol)
   Genes: A1YS_RS22580 or WP_000002907.1

149. diacylglycerol kinase (n-C16:1), EC 2.7.1.107
   1,2-Diacyl-sn-glycerol (dihexadec-9-enoyl, n-C16:1) + ATP => ADP + H+ + 1,2-dihexadec-9-enoyl-sn-glycerol 3-phosphate  (cytosol)
   Genes: WP_000002907.1 or A1YS_RS22580

150. diacylglycerol kinase (n-C18:0), EC 2.7.1.107
   1,2-Diacyl-sn-glycerol (dioctadecanoyl, n-C18:0) + ATP => ADP + H+ + 1,2-dioctadecanoyl-sn-glycerol 3-phosphate  (cytosol)
   Genes: A1YS_RS22580 or WP_000002907.1

151. diacylglycerol kinase (n-C18:1), EC 2.7.1.107
   1,2-Diacyl-sn-glycerol (dioctadec-11-enoyl, n-C18:1) + ATP => ADP + H+ + 1,2-dioctadec-11-enoyl-sn-glycerol 3-phosphate  (cytosol)
   Genes: A1YS_RS22580 or WP_000002907.1

152. Ethanolamine-Phosphate Cytidylyltransferase, EC 2.7.7.14
   (2-Aminoethyl)phosphonate + CTP + H+ => CMP-2-aminoethylphosphonate + Diphosphate  (cytosol)
   Genes: A1YS_RS17800

153. Glycerophosphodiester Phosphodiesterase (Glycerophosphocholine), EC 3.1.4.2, 3.1.4.46
   sn-Glycero-3-phosphocholine + H2O => Choline + Glycerol 3-phosphate + H+  (cytosol)
   Genes: (WP_000779093.1 or A1YS_RS03620 or WP_000073619.1) or A1YS_RS09335

154. Choline dehydrogenase (NADP)
   Choline + NADP+ <=> betaine aldehyde + H+ + NADPH  (cytosol)
   Genes: WP_001528388.1 or A1YS_RS21340 or A1YS_RS13525 or WP_000234746.1 or A1YS_RS02895 or A1YS_RS17630 or A1YS_RS14380 or A1YS_RS19050 or A1YS_RS01330 or WP_000737369.1

155. Phosphatidylcholine:Sterol O-Acyltransferase, EC 2.3.1.43
   cholesterol + Phosphatidylcholine => lysophosphatidylcholine + cholesterol ester  (cytosol)
   Genes: WP_000638120.1 or A1YS_RS17225 or WP_000524962.1

156. Lysolecithin 2,3-acylmutase
   2-Acyl-Sn-Glycero-3-Phosphocholine <=> lysophosphatidylcholine  (cytosol)
   Genes: WP_000071137.1 or A1YS_RS04955

157. anteisoheptadecanoyl-Diacylglycerol kinase, EC 2.7.1.107
   1,2-Dianteisoheptadecanoyl-sn-glycerol + ATP => ADP + H+ + 1,2-dianteisoheptadecanoyl-sn-glycerol 3-phosphate (14-methyl-hexadecanoyl, anteiso-C17)  (cytosol)
   Genes: WP_000002907.1 or A1YS_RS22580

158. anteisopentadecanoyl-Diacylglycerol kinase, EC 2.7.1.107
   1,2-Dianteisopentadecanoyl-sn-glycerol + ATP => ADP + H+ + 1,2-dianteisopentadecanoyl-sn-glycerol 3-phosphate (12-methyl-tetradecanoyl, anteiso-C15)  (cytosol)
   Genes: A1YS_RS22580 or WP_000002907.1

159. isoheptadecanoyl-Diacylglycerol kinase, EC 2.7.1.107
   1,2-Diisoheptadecanoyl-sn-glycerol + ATP => ADP + H+ + 1,2-diisoheptadecanoyl-sn-glycerol 3-phosphate (15-methyl-hexadecanoyl, iso-C17)  (cytosol)
   Genes: WP_000002907.1 or A1YS_RS22580

160. isohexadecanoyl-Diacylglycerol kinase, EC 2.7.1.107
   1,2-Diisohexadecanoyl-sn-glycerol + ATP => ADP + H+ + 1,2-diisohexadecanoyl-sn-glycerol 3-phosphate (14-methyl-pentadecanoyl, iso-C16)  (cytosol)
   Genes: WP_000002907.1 or A1YS_RS22580

161. isopentadecanoyl-Diacylglycerol kinase, EC 2.7.1.107
   1,2-Diisopentadecanoyl-sn-glycerol + ATP => ADP + H+ + 1,2-diisopentadecanoyl-sn-glycerol 3-phosphate (13-methyl-tetradecanoyl, iso-C15)  (cytosol)
   Genes: WP_000002907.1 or A1YS_RS22580

162. isotetradecanoyl-Diacylglycerol kinase, EC 2.7.1.107
   1,2-Diisotetradecanoyl-sn-glycerol + ATP => ADP + H+ + 1,2-diisotetradecanoyl-sn-glycerol 3-phosphate (12-methyl-tridecanoyl, iso-C14)  (cytosol)
   Genes: WP_000002907.1 or A1YS_RS22580

163. Lysophospholipase L1 (2-acylglycerophosphoethanolamine, n-C12:0), EC 3.1.1.5
   1-Acyl-sn-glycero-3-phosphoethanolamine (n-C12:0) + H2O => laurate + sn-Glycero-3-phosphoethanolamine + H+  (cytosol)
   Genes: A1YS_RS01690 or WP_000487668.1

164. Glycerophosphodiester phosphodiesterase (Glycerophosphoethanolamine), EC 3.1.4.46
   sn-Glycero-3-phosphoethanolamine + H2O => Ethanolamine + Glycerol 3-phosphate + H+  (cytosol)
   Genes: (A1YS_RS03620 or WP_000073619.1 or WP_000779093.1) or A1YS_RS09335

165. Lysophospholipase L1 (2-acylglycerophosphoethanolamine, n-C14:0), EC 3.1.1.5
   1-Acyl-sn-glycero-3-phosphoethanolamine (n-C14:0) + H2O => sn-Glycero-3-phosphoethanolamine + H+ + tetradecanoate (n-C14:0)  (cytosol)
   Genes: WP_000487668.1 or A1YS_RS01690

166. Lysophospholipase L1 (2-acylglycerophosphoethanolamine, n-C14:1), EC 3.1.1.5
   1-Acyl-sn-glycero-3-phosphoethanolamine (n-C14:1) + H2O => sn-Glycero-3-phosphoethanolamine + H+ + tetradecenoate (n-C14:1)  (cytosol)
   Genes: A1YS_RS01690 or WP_000487668.1

167. Lysophospholipase L1 (2-acylglycerophosphoethanolamine, n-C16:0), EC 3.1.1.5
   1-Acyl-sn-glycero-3-phosphoethanolamine (n-C16:0) + H2O => sn-Glycero-3-phosphoethanolamine + H+ + Hexadecanoate (n-C16:0)  (cytosol)
   Genes: A1YS_RS01690 or WP_000487668.1

168. Lysophospholipase L1 (2-acylglycerophosphoethanolamine, n-C16:1), EC 3.1.1.5
   1-Acyl-sn-glycero-3-phosphoethanolamine (n-C16:1) + H2O => sn-Glycero-3-phosphoethanolamine + H+ + Hexadecenoate (n-C16:1)  (cytosol)
   Genes: WP_000487668.1 or A1YS_RS01690

169. Lysophospholipase L1 (2-acylglycerophosphoethanolamine, n-C18:0), EC 3.1.1.5
   1-Acyl-sn-glycero-3-phosphoethanolamine (n-C18:0) + H2O => sn-Glycero-3-phosphoethanolamine + H+ + octadecanoate (n-C18:0)  (cytosol)
   Genes: A1YS_RS01690 or WP_000487668.1

170. Lysophospholipase L1 (2-acylglycerophosphoethanolamine, n-C18:1), EC 3.1.1.5
   1-Acyl-sn-glycero-3-phosphoethanolamine (n-C18:1) + H2O => sn-Glycero-3-phosphoethanolamine + H+ + octadecenoate (n-C18:1)  (cytosol)
   Genes: WP_000487668.1 or A1YS_RS01690

171. Lysophospholipase L1 (2-acylglycerophosphoglycerol, n-C12:0), EC 3.1.1.5
   1-Acyl-sn-glycero-3-phosphoglycerol (n-C12:0) + H2O => laurate + Glycerophosphoglycerol + H+  (cytosol)
   Genes: WP_000487668.1 or A1YS_RS01690

172. Glycerophosphodiester phosphodiesterase (Glycerophosphoglycerol), EC 3.1.4.46
   Glycerophosphoglycerol + H2O => Glycerol 3-phosphate + Glycerol + H+  (cytosol)
   Genes: (WP_000779093.1 or A1YS_RS03620 or WP_000073619.1) or A1YS_RS09335

173. Lysophospholipase L1 (2-acylglycerophosphoglycerol, n-C14:0), EC 3.1.1.5
   1-Acyl-sn-glycero-3-phosphoglycerol (n-C14:0) + H2O => Glycerophosphoglycerol + H+ + tetradecanoate (n-C14:0)  (cytosol)
   Genes: A1YS_RS01690 or WP_000487668.1

174. Lysophospholipase L1 (2-acylglycerophosphoglycerol, n-C14:1), EC 3.1.1.5
   1-Acyl-sn-glycero-3-phosphoglycerol (n-C14:1) + H2O => Glycerophosphoglycerol + H+ + tetradecenoate (n-C14:1)  (cytosol)
   Genes: A1YS_RS01690 or WP_000487668.1

175. Lysophospholipase L1 (2-acylglycerophosphoglycerol, n-C16:0), EC 3.1.1.5
   1-Acyl-sn-glycero-3-phosphoglycerol (n-C16:0) + H2O => Glycerophosphoglycerol + H+ + Hexadecanoate (n-C16:0)  (cytosol)
   Genes: WP_000487668.1 or A1YS_RS01690

176. Lysophospholipase L1 (2-acylglycerophosphoglycerol, n-C16:1), EC 3.1.1.5
   1-Acyl-sn-glycero-3-phosphoglycerol (n-C16:1) + H2O => Glycerophosphoglycerol + H+ + Hexadecenoate (n-C16:1)  (cytosol)
   Genes: A1YS_RS01690 or WP_000487668.1

177. Lysophospholipase L1 (2-acylglycerophosphoglycerol, n-C18:0), EC 3.1.1.5
   1-Acyl-sn-glycero-3-phosphoglycerol (n-C18:0) + H2O => Glycerophosphoglycerol + H+ + octadecanoate (n-C18:0)  (cytosol)
   Genes: A1YS_RS01690 or WP_000487668.1

178. Lysophospholipase L1 (2-acylglycerophosphoglycerol, n-C18:1), EC 3.1.1.5
   1-Acyl-sn-glycero-3-phosphoglycerol (n-C18:1) + H2O => Glycerophosphoglycerol + H+ + octadecenoate (n-C18:1)  (cytosol)
   Genes: WP_000487668.1 or A1YS_RS01690

179. Lysophospholipase L2 (2-acylglycerophosphotidate, n-C12:0), EC 3.1.1.5
   2-dodecanoyl-sn-glycerol 3-phosphate + H2O => laurate + Glycerol 3-phosphate + 2 H+  (cytosol)
   Genes: WP_000487668.1 or A1YS_RS01690

180. Lysophospholipase L2 (2-acylglycerophosphotidate, n-C14:0), EC 3.1.1.5
   2-tetradecanoyl-sn-glycerol 3-phosphate + H2O => Glycerol 3-phosphate + 2 H+ + tetradecanoate (n-C14:0)  (cytosol)
   Genes: WP_000487668.1 or A1YS_RS01690

181. Lysophospholipase L2 (2-acylglycerophosphotidate, n-C14:1), EC 3.1.1.5
   2-tetradec-7-enoyl-sn-glycerol 3-phosphate + H2O => Glycerol 3-phosphate + 2 H+ + tetradecenoate (n-C14:1)  (cytosol)
   Genes: A1YS_RS01690 or WP_000487668.1

182. Lysophospholipase L2 (2-acylglycerophosphotidate, n-C16:0), EC 3.1.1.5
   2-hexadecanoyl-sn-glycerol 3-phosphate + H2O => Glycerol 3-phosphate + 2 H+ + Hexadecanoate (n-C16:0)  (cytosol)
   Genes: A1YS_RS01690 or WP_000487668.1

183. Lysophospholipase L2 (2-acylglycerophosphotidate, n-C16:1), EC 3.1.1.5
   2-hexadec-9-enoyl-sn-glycerol 3-phosphate + H2O => Glycerol 3-phosphate + 2 H+ + Hexadecenoate (n-C16:1)  (cytosol)
   Genes: WP_000487668.1 or A1YS_RS01690

184. Lysophospholipase L2 (2-acylglycerophosphotidate, n-C18:0), EC 3.1.1.5
   2-octadecanoyl-sn-glycerol 3-phosphate + H2O => Glycerol 3-phosphate + 2 H+ + octadecanoate (n-C18:0)  (cytosol)
   Genes: A1YS_RS01690 or WP_000487668.1

185. Lysophospholipase L2 (2-acylglycerophosphotidate, n-C18:1), EC 3.1.1.5
   2-octadec-11-enoyl-sn-glycerol 3-phosphate + H2O => Glycerol 3-phosphate + 2 H+ + octadecenoate (n-C18:1)  (cytosol)
   Genes: A1YS_RS01690 or WP_000487668.1

186. Lysophospholipase L2 (2-acylglycerophosphoethanolamine, n-C12:0), EC 3.1.1.5
   2-Acyl-sn-glycero-3-phosphoethanolamine (n-C12:0) + H2O => laurate + sn-Glycero-3-phosphoethanolamine + H+  (cytosol)
   Genes: WP_000487668.1 or A1YS_RS01690

187. Lysophospholipase L2 (2-acylglycerophosphoethanolamine, n-C14:0), EC 3.1.1.5
   2-Acyl-sn-glycero-3-phosphoethanolamine (n-C14:0) + H2O => sn-Glycero-3-phosphoethanolamine + H+ + tetradecanoate (n-C14:0)  (cytosol)
   Genes: WP_000487668.1 or A1YS_RS01690

188. Lysophospholipase L2 (2-acylglycerophosphoethanolamine, n-C14:1), EC 3.1.1.5
   2-Acyl-sn-glycero-3-phosphoethanolamine (n-C14:1) + H2O => sn-Glycero-3-phosphoethanolamine + H+ + tetradecenoate (n-C14:1)  (cytosol)
   Genes: WP_000487668.1 or A1YS_RS01690

189. Lysophospholipase L2 (2-acylglycerophosphoethanolamine, n-C16:0), EC 3.1.1.5
   2-Acyl-sn-glycero-3-phosphoethanolamine (n-C16:0) + H2O => sn-Glycero-3-phosphoethanolamine + H+ + Hexadecanoate (n-C16:0)  (cytosol)
   Genes: WP_000487668.1 or A1YS_RS01690

190. Lysophospholipase L2 (2-acylglycerophosphoethanolamine, n-C16:1), EC 3.1.1.5
   2-Acyl-sn-glycero-3-phosphoethanolamine (n-C16:1) + H2O => sn-Glycero-3-phosphoethanolamine + H+ + Hexadecenoate (n-C16:1)  (cytosol)
   Genes: WP_000487668.1 or A1YS_RS01690

191. Lysophospholipase L2 (2-acylglycerophosphoethanolamine, n-C18:0), EC 3.1.1.5
   2-Acyl-sn-glycero-3-phosphoethanolamine (n-C18:0) + H2O => sn-Glycero-3-phosphoethanolamine + H+ + octadecanoate (n-C18:0)  (cytosol)
   Genes: WP_000487668.1 or A1YS_RS01690

192. Lysophospholipase L2 (2-acylglycerophosphoethanolamine, n-C18:1), EC 3.1.1.5
   2-Acyl-sn-glycero-3-phosphoethanolamine (n-C18:1) + H2O => sn-Glycero-3-phosphoethanolamine + H+ + octadecenoate (n-C18:1)  (cytosol)
   Genes: WP_000487668.1 or A1YS_RS01690

193. Lysophospholipase L2 (2-acylglycerophosphoglycerol, n-C12:0), EC 3.1.1.5
   2-Acyl-sn-glycero-3-phosphoglycerol (n-C12:0) + H2O => laurate + Glycerophosphoglycerol + H+  (cytosol)
   Genes: A1YS_RS01690 or WP_000487668.1

194. Lysophospholipase L2 (2-acylglycerophosphoglycerol, n-C14:0), EC 3.1.1.5
   2-Acyl-sn-glycero-3-phosphoglycerol (n-C14:0) + H2O => Glycerophosphoglycerol + H+ + tetradecanoate (n-C14:0)  (cytosol)
   Genes: A1YS_RS01690 or WP_000487668.1

195. Lysophospholipase L2 (2-acylglycerophosphoglycerol, n-C14:1), EC 3.1.1.5
   2-Acyl-sn-glycero-3-phosphoglycerol (n-C14:1) + H2O => Glycerophosphoglycerol + H+ + tetradecenoate (n-C14:1)  (cytosol)
   Genes: WP_000487668.1 or A1YS_RS01690

196. Lysophospholipase L2 (2-acylglycerophosphoglycerol, n-C16:0), EC 3.1.1.5
   2-Acyl-sn-glycero-3-phosphoglycerol (n-C16:0) + H2O => Glycerophosphoglycerol + H+ + Hexadecanoate (n-C16:0)  (cytosol)
   Genes: WP_000487668.1 or A1YS_RS01690

197. Lysophospholipase L2 (2-acylglycerophosphoglycerol, n-C16:1), EC 3.1.1.5
   2-Acyl-sn-glycero-3-phosphoglycerol (n-C16:1) + H2O => Glycerophosphoglycerol + H+ + Hexadecenoate (n-C16:1)  (cytosol)
   Genes: A1YS_RS01690 or WP_000487668.1

198. Lysophospholipase L2 (2-acylglycerophosphoglycerol, n-C18:0), EC 3.1.1.5
   2-Acyl-sn-glycero-3-phosphoglycerol (n-C18:0) + H2O => Glycerophosphoglycerol + H+ + octadecanoate (n-C18:0)  (cytosol)
   Genes: A1YS_RS01690 or WP_000487668.1

199. Lysophospholipase L2 (2-acylglycerophosphoglycerol, n-C18:1), EC 3.1.1.5
   2-Acyl-sn-glycero-3-phosphoglycerol (n-C18:1) + H2O => Glycerophosphoglycerol + H+ + octadecenoate (n-C18:1)  (cytosol)
   Genes: A1YS_RS01690 or WP_000487668.1

200. Serine-phosphoethanolamine ethanolaminephosphohydrolase
   H2O + Serine phosphoethanolamine <=> O-phosphonatoethanaminium(1-) + H+ + L-serine  (cytosol)
   Genes: A1YS_RS05630

201. Phosphoethanolamine Cytidyltransferase, EC 2.7.7.14
   CTP + O-phosphonatoethanaminium(1-) + H+ => CDP-ethanolamine(1-) + Diphosphate  (cytosol)
   Genes: A1YS_RS17800

202. Alkyl Acylglycerol Phosphoethanolamine Transferase
   1-alkyl 2-acylglycerol + CDP-ethanolamine(1-) + H+ => 1-alkyl 2-acylglycerol 3-phosphoethanolamine + CMP + H2O  (cytosol)
   Genes: WP_000964134.1 or A1YS_RS20380

203. S-Adenosyl-L-Methionine:Ethanolamine-Phosphate N-Methyltransferase, EC 2.1.1.103
   S-Adenosyl-L-methionine + O-phosphonatoethanaminium(1-) <=> N-methylethanolaminium phosphate(1-) + S-Adenosyl-L-homocysteine + H+  (cytosol)
   Genes: WP_001599344.1

204. CTP:N-methylethanolamine-phosphate cytidylyltransferase
   N-methylethanolaminium phosphate(1-) + CTP + H+ <=> CDP-N-methylethanolamine + Diphosphate  (cytosol)
   Genes: WP_000246149.1 or A1YS_RS07200